Cola (uditakankananonononono/mega27-02-virtual-cell): Transport of unknown mechanism
Organism: an organism or community that the file does not name
4 reactions.
The model file names no subsystems; reactions are grouped by the subsystem or pathway that their identifiers have in BiGG, VMH, KEGG or MetaCyc, so a group may be only a fragment of its pathway.

1. DH23t
   2,3-Dihydroxybenzoate [cytosol] + H+ [cytosol] -> 2,3-dihydroxybenzoate [extracellular space]

Boundary reactions, extracellular space, leaves the system: Acetamide; 2-Aminoethylphosphonate.

Boundary reactions, cytosol, both ways: Biotin.